Cardiolipin Biosynthesis CL(14:1(11Z)/18:0/18:1(11Z)/20:0) (SMP0009390, PW010248)

Organism: Saccharomyces cerevisiae
Category: Metabolic

Steps
1. Hydrogen Ion + Glycerone phosphate + NADPH => NADP + Glycerol 3-phosphate
2. (2E)-Hexadecenoyl-CoA + Glycerol 3-phosphate => Coenzyme A + 1-palmitoylglycerol 3-phosphate; catalysed by Glycerol-3-phosphate O-acyltransferase (GPT2, SCT1)
3. Palmityl-CoA + 1-palmitoylglycerol 3-phosphate => Coenzyme A + PA(14:1(11Z)/18:0); catalysed by oleoyl-CoA: lysophosphatidate acyltransferase (LOA1, ALE1, TGL4, SLC1, TGL5)
4. Transport: PA(14:1(11Z)/18:0) [Endoplasmic Reticulum] => PA(14:1(11Z)/18:0) [Mitochondrial Outer Membrane]; transporter: ERMES COMPLEX (MMM1, MDM12, MDM10, MDM34)
5. Transport: PA(14:1(11Z)/18:0) [Mitochondrial Outer Membrane] => PA(14:1(11Z)/18:0) [Inner Membrane]; transporter: Ups1/Mdm35p heterodimer (UPS1, MDM35)
6. Cytidine triphosphate + Hydrogen Ion + PA(14:1(11Z)/18:0) => CDP-DG(14:1(11Z)/18:0) + Pyrophosphate; catalysed by Phosphatidate cytidylyltransferase (CDS1, TAM41); EC 2.7.7.41
7. CDP-DG(14:1(11Z)/18:0) + Glycerol 3-phosphate => Cytidine monophosphate + Hydrogen Ion + PGP(14:1(11Z)/18:0); catalysed by CDP-diacylglycerol--glycerol-3-phosphate 3-phosphatidyltransferase (PGS1); EC 2.7.8.5
8. Water + PGP(14:1(11Z)/18:0) => PG(14:1(11Z)/18:0) + Phosphate; catalysed by Phosphatidylglycerophosphatase GEP4, mitochondrial (GEP4); EC 3.1.3.27
9. PG(14:1(11Z)/18:0) + CDP-DG(18:1(11Z)/20:0) => Cytidine monophosphate + CL(14:1(11Z)/18:0/18:1(11Z)/20:0) + Hydrogen Ion; catalysed by Cardiolipin synthase (CMP-forming) (CRD1); EC 2.7.8.41
10. CL(14:1(11Z)/18:0/18:1(11Z)/20:0) => CL(14:1(11Z)/18:0/18:1(11Z)/20:0) (the change is not specified)
11. CL(14:1(11Z)/18:0/18:1(11Z)/20:0) => 1-MLCL(0:0/16:0/16:0/16:0); catalysed by lipase Cldp1 (CENPK1137D_3078)
12. 1-MLCL(0:0/16:0/16:0/16:0) => 2-MLCL(16:0/16:0/16:0/0:0)
13. 2-MLCL(16:0/16:0/16:0/0:0) => 2-MLCL(16:0/16:0/16:0/0:0) (the change is not specified)
14. 2-MLCL(16:0/16:0/16:0/0:0) => CL(14:1(11Z)/18:0/18:1(11Z)/20:0); catalysed by transacylase Taz1p (CENPK1137D_1833)

Proteins
Glycerol-3-phosphate O-acyltransferase 2 (GPT2, P36148); Glycerol-3-phosphate O-acyltransferase 1 (SCT1, P32784); acyl-CoA:lyso-phospholipid acyltransferase (ALE1, Q08548); Probable 1-acyl-sn-glycerol-3-phosphate acyltransferase (SLC1, P33333); Lipase 4 (TGL4, P36165); Lysophosphatidic acid:oleoyl-CoA acyltransferase 1 (LOA1, Q06508); Lipase 5 (TGL5, Q12043); CDP-diacylglycerol--glycerol-3-phosphate 3-phosphatidyltransferase (PGS1, P25578); Phosphatidate cytidylyltransferase, mitochondrial (TAM41, P53230); Phosphatidylglycerophosphatase GEP4, mitochondrial (GEP4, P38812); Protein UPS1, mitochondrial (UPS1, Q05776); Mitochondrial distribution and morphology protein 34 (MDM34, P53083); Phosphatidate cytidylyltransferase (CDS1, P38221); Mitochondrial distribution and morphology protein 35 (MDM35, O60200); Maintenance of mitochondrial morphology protein 1 (MMM1, P41800); Mitochondrial distribution and morphology protein 10 (MDM10, P18409); Mitochondrial distribution and morphology protein 12 (MDM12, Q92328); Cardiolipin synthase (CMP-forming) (CRD1, Q07560); lipase Cldp1 (CENPK1137D_3078, N1P9W4); transacylase Taz1p (CENPK1137D_1833, N1NWI7)

Metabolites
(2E)-Hexadecenoyl-CoA; 1-MLCL(0:0/16:0/16:0/16:0); 1-palmitoylglycerol 3-phosphate; 2-MLCL(16:0/16:0/16:0/0:0); CDP-DG(14:1(11Z)/18:0); CDP-DG(18:1(11Z)/20:0); CL(14:1(11Z)/18:0/18:1(11Z)/20:0); Coenzyme A; Cytidine monophosphate; Cytidine triphosphate; Glycerol 3-phosphate; Glycerone phosphate; Hydrogen Ion; NADP; NADPH; PA(14:1(11Z)/18:0); PG(14:1(11Z)/18:0); PGP(14:1(11Z)/18:0); Palmityl-CoA; Phosphate; Pyrophosphate; Water

Summary
The biosynthesis of cardiolipin (CL) begins in the endoplasmic reticulum. Glycerone phosphate interacts with an NADPH resulting in the release of NADP and glycerol 3-phosphate. Glycerol 3-phosphate reacts with glycerol-3-phosphate O-acyltransferase resulting in the release of 1-acyl-sn-glycerol 3-phosphate (lysophosphatidic acid or LysoPA). The resulting compound reacts with an acyl-CoA via lysophosphatidate acyltransferase, resulting in the release of a phosphatidic acid (PA or 1,2-diacyl-sn-glycerol 3-phosphate). Phosphatidic acid is transported to the mitochondrial outer membrane. Once in, it gets transported into the mitochondrial inner membrane. The phosphatidic acid reacts with cytidine triphosphate through a phosphatidate cytidyltransferase resulting in the release of a CDP-diacylglycerol (CDP-DG). The resulting compound reacts with a glycerol 3-phosphate through a CDP-diacylglycerol-glycerol-3-phosphate 3-phosphatidyltransferase resulting in the release of cytidine monophosphate and phosphatidylglycerophosphate (PGP). PGP reacts with phosphatidylglycerophosphatase GEP4 resulting in the release of phosphatidylglycerol (PG). PG reacts with a CDP-DG through a cardiolipin synthase resulting in the release of CL and cytidine monophosphate. Cardiolipin remodelling begins with the removal of an acyl chain to form 1-monolysocardiolipin (1-MLCL) via the lipase Cld1p. This is followed by the enzyme Taz1p transferring an acyl chain from a phospholipid (e.g. phosphatidylcholine) to reform cardiolipin.